Threonine biosynthesis in an organism or community that the file does not name
Subsystem of Multi-compartment Sulcia-Clastoptera model (na423/symbiosis_Warburg), a genome-scale metabolic model of an organism or community that the file does not name. It holds 3 reactions and 3 genes.

1. SUL_HSDy, EC 1.1.1.3
   L-Aspartate 4-semialdehyde + H+ + Nicotinamide adenine dinucleotide phosphate - reduced <=> L-Homoserine + Nicotinamide adenine dinucleotide phosphate  (sulcia)
   Genes: SMCARI_156

2. SUL_HSK, EC 2.7.1.39
   ATP + L-Homoserine => ADP + H+ + O-Phospho-L-homoserine  (sulcia)
   Genes: SMCARI_155

3. SUL_THRS, EC 4.2.3.1
   H2O + O-Phospho-L-homoserine => Phosphate + L-Threonine  (sulcia)
   Genes: SMCARI_154